GCF_001406695.1 (pascalaldo/bigg_models_data): Pentose phosphate pathway
Organism: an organism or community that the file does not name
14 reactions and 37 genes.
The model file names no subsystems; reactions are grouped by the subsystem or pathway that their identifiers have in BiGG, VMH, KEGG or MetaCyc, so a group may be only a fragment of its pathway.

- D-Glucose 6-phosphate + NADP+ <=> 6-phospho-D-glucono-1,5-lactone + H+ + NADPH in the cytosol. Glucose 6-phosphate dehydrogenase (EC 1.1.1.363, 1.1.1.49), encoded by CLOINNGCF_001406695_17260.
- 6-phospho-D-glucono-1,5-lactone + H2O => 6-Phospho-D-gluconate + H+ in the cytosol. 6-phosphogluconolactonase (EC 3.1.1.31), encoded by CLOINNGCF_001406695_17270 or CLOINNGCF_001406695_19525.
- 6-Phospho-D-gluconate => 2-Dehydro-3-deoxy-D-gluconate 6-phosphate + H2O in the cytosol. 6-phosphogluconate dehydratase (EC 4.2.1.12), encoded by CLOINNGCF_001406695_10995.
- 2-Dehydro-3-deoxy-D-gluconate 6-phosphate => Glyceraldehyde 3-phosphate + Pyruvate in the cytosol. 2-dehydro-3-deoxy-phosphogluconate aldolase (EC 4.1.2.14, 4.1.2.55), encoded by CLOINNGCF_001406695_01505 or CLOINNGCF_001406695_02460 or CLOINNGCF_001406695_13500 or CLOINNGCF_001406695_13585 or CLOINNGCF_001406695_16330.
- Glyceraldehyde 3-phosphate + Sedoheptulose 7-phosphate <=> D-Erythrose 4-phosphate + D-Fructose 6-phosphate in the cytosol. Transaldolase (EC 2.2.1.2), encoded by CLOINNGCF_001406695_07995 or CLOINNGCF_001406695_15430 or CLOINNGCF_001406695_16725.
- Sedoheptulose 1,7-bisphosphate <=> Dihydroxyacetone phosphate + D-Erythrose 4-phosphate in the cytosol. Sedoheptulose 1,7-bisphosphate D-glyceraldehyde-3-phosphate-lyase (EC 4.1.2.13), encoded by CLOINNGCF_001406695_03695 or CLOINNGCF_001406695_04100 or CLOINNGCF_001406695_12405 or CLOINNGCF_001406695_13540 or CLOINNGCF_001406695_17770 or CLOINNGCF_001406695_17825.
- D-Erythrose 4-phosphate + D-Xylulose 5-phosphate <=> D-Fructose 6-phosphate + Glyceraldehyde 3-phosphate in the cytosol. Transketolase (EC 2.2.1.1), encoded by CLOINNGCF_001406695_07715 or CLOINNGCF_001406695_07720 or CLOINNGCF_001406695_19630 or CLOINNGCF_001406695_19635 or (CLOINNGCF_001406695_19630 and CLOINNGCF_001406695_19635).
- Alpha-D-Ribose 5-phosphate + D-Xylulose 5-phosphate <=> Glyceraldehyde 3-phosphate + Sedoheptulose 7-phosphate in the cytosol. Transketolase (EC 2.2.1.1), encoded by CLOINNGCF_001406695_07715 or CLOINNGCF_001406695_07720 or CLOINNGCF_001406695_19630 or CLOINNGCF_001406695_19635 or (CLOINNGCF_001406695_19630 and CLOINNGCF_001406695_19635).
- ATP + Sedoheptulose 7-phosphate => ADP + H+ + Sedoheptulose 1,7-bisphosphate in the cytosol. Phosphofructokinase (s7p) (EC 2.7.1.11), encoded by CLOINNGCF_001406695_06425 or CLOINNGCF_001406695_09430.
- 6-Phospho-D-gluconate + NADP+ => CO2 + NADPH + D-Ribulose 5-phosphate in the cytosol. Phosphogluconate dehydrogenase (EC 1.1.1.351, 1.1.1.44), encoded by CLOINNGCF_001406695_02490 or CLOINNGCF_001406695_17265.
- D-Ribulose 5-phosphate <=> D-Xylulose 5-phosphate in the cytosol. Ribulose 5-phosphate 3-epimerase (EC 5.1.3.1), encoded by CLOINNGCF_001406695_02560 or CLOINNGCF_001406695_03930 or CLOINNGCF_001406695_04160 or CLOINNGCF_001406695_13445 or CLOINNGCF_001406695_20180.
- Alpha-D-Ribose 5-phosphate <=> D-Ribulose 5-phosphate in the cytosol. Ribose-5-phosphate isomerase (EC 5.3.1.6), encoded by CLOINNGCF_001406695_00155 or CLOINNGCF_001406695_04700 or CLOINNGCF_001406695_12930 or CLOINNGCF_001406695_17255 or CLOINNGCF_001406695_18405.
- D-Glucose 6-phosphate <=> Beta D glucose 6 phosphate in the cytosol. Glucose 6 phosphate isomerase (EC 5.1.3.15, 5.3.1.9), encoded by CLOINNGCF_001406695_07285.
- Beta D glucose 6 phosphate + NADP+ => 6-phospho-D-glucono-1,5-lactone + H+ + NADPH in the cytosol. Beta-D-Glucose-6-phosphate NADP+ 1-oxoreductase (EC 1.1.1.363, 1.1.1.49), encoded by CLOINNGCF_001406695_17260.